One subsystem of 2420310.3 (emmamglass/PATHGENN), a genome-scale metabolic model of Streptococcus sp. FDAARGOS_522: 16 reactions and 23 genes.
The model file names no subsystems; reactions are grouped by the subsystem or pathway that their identifiers have in BiGG, VMH, KEGG or MetaCyc, so a group may be only a fragment of its pathway.
The model names genes by KEGG entries, such as sag:SAG1900. These are probably homologs, not this organism's own genes.

1. Protein-N(pai)-phosphohistidine:N-Acetyl-D-galactosamine N(pai)-phosphotransferase, EC 2.7.1.69
   N-Acetyl-beta-D-galactosamine + Protein N-pros-phosphohistidine ⇌ N-Acetyl-D-galactosamine 6-phosphate + Protein histidine  (cytosol)
   Genes: sag:SAG1900 or sagm:BSA_19170 or sagm:BSA_19210 or sagm:BSA_19180

2. Protein-N(pai)-phosphohistidine:sugar N(pai)-phosphotransferase, EC 2.7.1.69
   beta-Lactose + Protein N-pros-phosphohistidine ⇌ Lactose-6-phosphate + Protein histidine  (cytosol)
   Genes: scv:A4G25_04600 or sscu:CEP64_06365 or eft:M395_00605

3. Protein-N(pai)-phosphohistidine:sugar N(pai)-phosphotransferase, EC 2.7.1.69
   Dulcose + Protein N-pros-phosphohistidine ⇌ Galactitol 1-phosphate + Protein histidine  (cytosol)
   Genes: erh:ERH_0134 or sagm:BSA_18760 or olo:ADJ70_10450 or laca:LAC1533_1953

4. Protein-N(Pai)-Phosphohistidine:D-Galactosamine N(Pai)-Phosphotransferase, EC 2.7.1.69
   D-Chondrosamine + Protein N-pros-phosphohistidine ⇌ D-Galactosamine 6-phosphate + Protein histidine  (cytosol)
   Genes: sagm:BSA_19210

5. UDPglucose:alpha-D-galactose-1-phosphate uridylyltransferase, EC 2.7.7.12
   D-Galactose 1-phosphate + UDP-glucose ⇌ UDP-galactose + Glucose-1-phosphate  (cytosol)
   Genes: tme:Tmel_0076 or vao:FA707_01720

6. 4-epimerase, EC 5.1.3.2
   UDP-glucose ⇌ UDP-galactose  (cytosol)
   Genes: sag:SAG1923 or erf:FIU90_05980

7. D-Galactose 6-phosphate ketol-isomerase, EC 5.3.1.26
   6-Phospho-D-galactose ⇌ D-Tagatose 6-phosphate  (cytosol)
   Genes: sag:SAG1931 or sag:SAG1930

8. CTP:D-Tagatose 6-phosphate 1-phosphotransferase, EC 2.7.1.11
   D-Tagatose 6-phosphate + CTP ⇌ D-Tagatose 1,6-biphosphate + H+ + CDP  (cytosol)
   Genes: sag:SAG0940

9. ITP:D-Tagatose 6-phosphate 1-phosphotransferase, EC 2.7.1.11
   ITP + D-Tagatose 6-phosphate ⇌ H+ + IDP + D-Tagatose 1,6-biphosphate  (cytosol)
   Genes: sag:SAG0940

10. UTP:D-Tagatose 6-phosphate 1-phosphotransferase, EC 2.7.1.11
   UTP + D-Tagatose 6-phosphate ⇌ UDP + H+ + D-Tagatose 1,6-biphosphate  (cytosol)
   Genes: sag:SAG0940

11. ATP:D-tagatose-6-phosphate 1-phosphotransferase, EC 2.7.1.11, 2.7.1.144, 2.7.1.56
   ATP + D-Tagatose 6-phosphate ⇌ ADP + H+ + D-Tagatose 1,6-biphosphate  (cytosol)
   Genes: sag:SAG0940 or sagm:BSA_19460

12. D-Tagatose 1,6-Bisphosphate D-Glyceraldehyde-3-Phosphate-Lyase (Glycerone-Phosphate-Forming), EC 4.1.2.40
   D-Tagatose 1,6-biphosphate ⇌ Glycerone-phosphate + Glyceraldehyde3-phosphate  (cytosol)
   Genes: sagm:BSA_19450

13. Stachyose Fructohydrolase, EC 3.2.1.26
   Stachyose + H2O ⇌ Manninotriose + D-Fructose  (cytosol)
   Genes: sagm:BSA_17490

14. Sucrose Alpha-Glucohydrolase, EC 3.2.1.10, 3.2.1.20, 3.2.1.26
   H2O + Sucrose ⇌ D-Fructose + ALPHA-D-GLUCOSE  (cytosol)
   Genes: sagm:BSA_17490 or cbe:Cbei_0735

15. Raffinose Fructohydrolase, EC 3.2.1.26
   Melitose + H2O ⇌ Melibiose + D-Fructose  (cytosol)
   Genes: sagm:BSA_17490

16. Lactose galactohydrolase, EC 3.2.1.108
   H2O + beta-Lactose ⇌ beta D-Galactose + ALPHA-D-GLUCOSE  (cytosol)
   Genes: pds:CAY62_04650

Subsystem: Galactose metabolism